KBase model GCF_000027325.1: Histidine metabolism
Organism: Mycoplasmoides genitalium G37
4 reactions.
The model file names no subsystems; reactions are grouped by the subsystem or pathway that their identifiers have in BiGG, VMH, KEGG or MetaCyc, so a group may be only a fragment of its pathway.

1. N-carbamyl-L-glutamate amidohydrolase, EC 3.5.1.87
   CO2 + NH3 + L-Glutamate → H2O + 2 H+ + N-Carbamyl-L-glutamate  (cytosol)
   KEGG R00254

2. rxn03329
   H+ + N-Carbamyl-L-glutamate → H2O + Hydantoin-propionate  (cytosol)
   KEGG R04875

3. 4,5-Dihydro-4-oxo-5-imidazolepropanoate hydro-lyase, EC 4.2.1.49
   H+ + 4-Imidazolone-5-propanoate → H2O + Urocanate  (cytosol)
   KEGG R02914

4. L-histidine ammonia-lyase (urocanate-forming), EC 4.3.1.3
   NH3 + Urocanate → L-Histidine  (cytosol)
   KEGG R01168